One subsystem of Path2Models BMID000000142673, a genome-scale metabolic model of Listeria monocytogenes Finland 1998: 21 reactions and 12 genes.
The model assigns no subsystems; reactions are grouped by the KEGG pathway of their KEGG reaction, so a group may be only a fragment of its pathway. Arrows are two-way because the pipeline did not curate directions.

- (6R)-5,10-methylenetetrahydrofolate + dUMP ⇌ dTMP + dihydrofolate(2-) in the intracellular. 5,10-Methylenetetrahydrofolate:dUMP C-methyltransferase (EC 2.1.1.45), encoded by LMLG_2245.
- H(+) + NADH(2-) + dihydrofolate(2-) ⇌ (6S)-5,6,7,8-tetrahydrofolate + NAD(+) in the intracellular. 5,6,7,8-tetrahydrofolate:NAD+ oxidoreductase (EC 1.5.1.3), encoded by LMLG_2244.
- H(+) + NADH(2-) + folate ⇌ dihydrofolate(2-) + NAD(+) in the intracellular. dihydrofolate:NAD+ oxidoreductase (EC 1.5.1.3), encoded by LMLG_2244.
- H(+) + dihydrofolate(2-) + NADPH ⇌ NADP(+) + (6S)-5,6,7,8-tetrahydrofolate in the intracellular. 5,6,7,8-tetrahydrofolate:NADP+ oxidoreductase (EC 1.5.1.3), encoded by LMLG_2244.
- H(+) + NADPH + folate ⇌ dihydrofolate(2-) + NADP(+) in the intracellular. dihydrofolate:NADP+ oxidoreductase (EC 1.5.1.3), encoded by LMLG_2244.
- (6R)-5,10-methylenetetrahydrofolate + NADP(+) ⇌ (6R)-5,10-methenyltetrahydrofolate + NADPH in the intracellular. 5,10-methylenetetrahydrofolate:NADP+ oxidoreductase (EC 1.5.1.5), encoded by LMLG_1945.
- H2O + N(1)-(5-phospho-D-ribosyl)glycinamide(1-) + (6R)-5,10-methenyltetrahydrofolate ⇌ 2 H(+) + N(2)-formyl-N(1)-(5-phospho-D-ribosyl)glycinamide(2-) + (6S)-5,6,7,8-tetrahydrofolate in the intracellular. R04326 (EC 2.1.2.2), encoded by LMLG_1471.
- H(+) + N(2)-formyl-N(1)-(5-phospho-D-ribosyl)glycinamide(2-) + (6S)-5,6,7,8-tetrahydrofolate ⇌ 10-formyltetrahydrofolate(2-) + N(1)-(5-phospho-D-ribosyl)glycinamide(1-) in the intracellular. 10-Formyltetrahydrofolate:5'-phosphoribosylglycinamide formyltransferase (EC 2.1.2.2), encoded by LMLG_1471 or LMLG_1472 or LMLG_2247.
- 10-formyltetrahydrofolate(2-) + 5-amino-1-(5-phospho-D-ribosyl)imidazole-4-carboxamide(2-) ⇌ 5-formamido-1-(5-phospho-D-ribosyl)imidazole-4-carboxamide(2-) + (6S)-5,6,7,8-tetrahydrofolate in the intracellular. 10-Formyltetrahydrofolate:5'-phosphoribosyl-5-amino-4-imidazolecarboxamide formyltransferase (EC 2.1.2.3), encoded by LMLG_1472 or LMLG_1471 or LMLG_2247.
- (6R)-5,10-methylenetetrahydrofolate + H2O + glycine ⇌ L-serine + (6S)-5,6,7,8-tetrahydrofolate in the intracellular. 5,10-Methylenetetrahydrofolate:glycine hydroxymethyltransferase (EC 2.1.2.1), encoded by LMLG_1893 or LMLG_1932.
- NH4(+) + dihydrolipoylprotein + (6R)-5,10-methylenetetrahydrofolate ⇌ (6S)-5,6,7,8-tetrahydrofolate + S(8)-aminomethyldihydrolipoylprotein in the intracellular. S-aminomethyldihydrolipoylprotein:(6S)-tetrahydrofolate aminomethyltransferase (ammonia-forming) (EC 2.1.2.10), encoded by LMLG_1932 or LMLG_1893.
- (6S)-5,6,7,8-tetrahydrofolate + N-formylmethionyl-tRNA(fMet) ⇌ 10-formyltetrahydrofolate(2-) + Met-tRNA(Met) in the intracellular. 10-Formyltetrahydrofolate:L-methionyl-tRNA N-formyltransferase (EC 2.1.2.9), encoded by LMLG_2066.
- H2O + (6R)-5,10-methenyltetrahydrofolate ⇌ H(+) + 10-formyltetrahydrofolate(2-) in the intracellular. 5,10-Methenyltetrahydrofolate 5-hydrolase (decyclizing) (EC 3.5.4.9, 6.3.4.3), encoded by LMLG_1945.
- ATP + formate + (6S)-5,6,7,8-tetrahydrofolate ⇌ 10-formyltetrahydrofolate(2-) + ADP + phosphate in the intracellular. Formate:tetrahydrofolate ligase (ADP-forming) (EC 3.5.4.9, 6.3.4.3), encoded by LMLG_2247 or LMLG_1471 or LMLG_1472.
- 2 H(+) + 2 NADH(2-) + folate ⇌ (6S)-5,6,7,8-tetrahydrofolate + 2 NAD(+) in the intracellular. 5,6,7,8-tetrahydrofolate:NAD+ oxidoreductase (EC 1.5.1.3), encoded by LMLG_2244.
- (6R)-5,10-methylenetetrahydrofolate + NAD(+) ⇌ NADH(2-) + (6R)-5,10-methenyltetrahydrofolate in the intracellular. 5,10-methylenetetrahydrofolate:NAD+ oxidoreductase (EC 1.5.1.15, 1.5.1.5), encoded by LMLG_1945.
- H(+) + ATP + 5-Formyltetrahydrofolate ⇌ H(+) + (6R)-5,10-methenyltetrahydrofolate + ADP + phosphate in the intracellular. 5-Formyltetrahydrofolate cyclo-ligase (ADP-forming) (EC 6.3.3.2), encoded by LMLG_1919.
- H2O + (6R)-5,10-methenyltetrahydrofolate ⇌ H(+) + 5-Formyltetrahydrofolate in the intracellular. S-Aminomethyldihydrolipoylprotein:(6S)-tetrahydrofolate aminomethyltransferase (ammonia-forming) (EC 2.1.2.10), encoded by LMLG_1932.
- 2 H(+) + 2 NADPH + folate ⇌ 2 NADP(+) + (6S)-5,6,7,8-tetrahydrofolate in the intracellular. 5,6,7,8-tetrahydrofolate:NADP+ oxidoreductase (EC 1.5.1.3), encoded by LMLG_2244.
- L-methionine zwitterion + (6S)-5,6,7,8-tetrahydrofolate ⇌ homocysteine zwitterion + 5-methyltetrahydrofolate(2-) in the intracellular. 5-Methyltetrahydrofolate:L-homocysteine S-methyltransferase (EC 2.1.1.13, 2.1.1.14), encoded by LMLG_1203 or LMLG_1206.
- D-alanine zwitterion + (6R)-5,10-methylenetetrahydrofolate + H2O ⇌ 2-methylserine zwitterion + (6S)-5,6,7,8-tetrahydrofolate in the intracellular. 5,10-Methylenetetrahydrofolate:D-alanine 2-hydroxymethyltransferase (EC 2.1.2.7), encoded by LMLG_1893 or LMLG_1932.

Subsystem: One carbon pool by folate